LF_bin_17_pep (JianfengLiu1/Biohydrogen_GEMs_iMeta): Propanoate metabolism
Organism: an organism or community that the file does not name
3 reactions and 2 genes.
The model file names no subsystems; reactions are grouped by the subsystem or pathway that their identifiers have in BiGG, VMH, KEGG or MetaCyc, so a group may be only a fragment of its pathway.

1. APAT_1
   ATP + Propionate (n-C3:0) <=> Propionyladenylate + Diphosphate  (cytosol)
   Genes: LF_bin_17_GM000811

2. PACPT_1
   CoA + Propionyladenylate <=> AMP + Propanoyl-CoA  (cytosol)
   Genes: LF_bin_17_GM000811

3. Propionyl-CoA carboxylase, EC 6.4.1.3
   ATP + Bicarbonate + Propanoyl-CoA => ADP + H+ + (S)-Methylmalonyl-CoA + Phosphate  (cytosol)
   Genes: LF_bin_17_GM001617

Genes: LF_bin_17_GM000811, LF_bin_17_GM001617